Phenylalanine metabolism in Gardnerella vaginalis
Subsystem of 2702.169 (emmamglass/bacterialvaginosis_interactions), a genome-scale metabolic model of Gardnerella vaginalis. It holds 6 reactions and 11 genes.
The model file names no subsystems; reactions are grouped by the subsystem or pathway that their identifiers have in BiGG, VMH, KEGG or MetaCyc, so a group may be only a fragment of its pathway.
The model names genes by KEGG entries, such as vei:Veis_0353. These are probably homologs, not this organism's own genes.

reaction | equation | compartment | EC | gene rule | PMID
rxn32389_c: 2-phenylacetamide amidohydrolase | 2-Phenylacetamide + H2O + H+ <-> NH3 + PACT | cytosol | 3.5.1.4 | vei:Veis_0353 or lagg:B0E33_10030 | -
rxn30045_c: Phenylacetate-Coa Ligase | PACT + ATP + CoA -> Phenylacetyl-CoA + PPi + AMP + 2 H+ | cytosol | 6.2.1.30 | dov:DSCO28_35770 or dalk:DSCA_28400 or dba:Dbac_1405 or dwd:DSCW_47150 | -
rxn32711_c: Acetaldehyde Dehydrogenase (Acetylating) | Acetaldehyde + NAD + CoA <-> NADH + Acetyl-CoA + H+ | cytosol | 1.2.1.10 | gvh:HMPREF9231_0240 | -
rxn01004_c: Phenylpyruvate keto-enol-isomerase | Phenylpyruvate <-> enol-Phenylpyruvate | cytosol | 5.3.2.1 | nop:Nos7524_1812 | -
rxn38254_c: Phenylalanine Transaminase | L-Glutamate + Phenylpyruvate <-> 2-Oxoglutarate + L-Phenylalanine | cytosol | 2.6.1.1, 2.6.1.5, 2.6.1.57 | gvg:HMPREF0421_20325 or gvh:HMPREF9231_0222 | -
rxn01037_c: N-Benzoylglycine amidohydrolase | Hippurate + H2O <-> Glycine + Benzoate | cytosol | 3.5.1.32 | spe:Spro_3206 | -

Genes: dov:DSCO28_35770, dalk:DSCA_28400, dba:Dbac_1405, dwd:DSCW_47150, vei:Veis_0353, lagg:B0E33_10030, gvh:HMPREF9231_0240, nop:Nos7524_1812, gvg:HMPREF0421_20325, gvh:HMPREF9231_0222, spe:Spro_3206